molybdenum cofactor biosynthesis in Pseudoflavonifractor sp. Marseille-P3106
Subsystem of 1871015.0 (lanl/friendlyNets), a genome-scale metabolic model of Pseudoflavonifractor sp. Marseille-P3106. It holds 5 reactions and 7 genes.
The model file names no subsystems; reactions are grouped by the subsystem or pathway that their identifiers have in BiGG, VMH, KEGG or MetaCyc, so a group may be only a fragment of its pathway.

1. ATP phosphohydrolase (molybdate-importing) (rxn05619_c0), EC 3.6.3.29, 3.A.1.8.-
   Molybdate [extracellular space] + H2O [cytosol] + ATP [cytosol] -> Molybdate [cytosol] + ADP [cytosol] + Phosphate [cytosol] + H+ [cytosol]
   Genes: MBU5434626.1

2. adenylyl-molybdopterin:molybdate molybdate transferase (AMP-forming) (rxn16583_c0), EC 2.10.1.1
   5'-O-{[({[(5aR,8R,9aR)-2-amino-4-oxo-6-sulfanyl-7-sulfido-3,5,5a,8,9a,10-hexahydro-4H-pyrano[3,2-g]pteridin-8-yl]methoxy}phosphinato)oxy]phosphinato}adenosine + H+ + Molybdate -> Mo-molybdopterin + H2O + AMP  (cytosol)
   Genes: MBU5434628.1 or MBU5434037.1 or MBU5434036.1

3. rxn45425_c0, EC 4.1.99.22
   A(H2) + S-Adenosyl-L-methionine + GTP <-> 5'-Deoxyadenosine + an oxidized electron carrier + (8S)-3',8-cyclo-7,8-dihydroguanosine 5'-triphosphate + L-Methionine + H+  (cytosol)
   Genes: MBU5434034.1

4. rxn45996_c0, EC 4.6.1.17
   H2O + (8S)-3',8-cyclo-7,8-dihydroguanosine 5'-triphosphate <-> 8-amino-2,12,12-trihydroxy-4,4a,5a,6,9,10,11,11a,12,12a-decahydro-[1,3,2]dioxaphosphinino[4',5':5,6]pyrano[3,2-g]pteridine 2-oxide + PPi  (cytosol)
   Genes: MBU5434035.1

5. ATP:molybdopterin adenylyltransferase (rxn16574_c0), EC 2.7.7.75
   Molybdopterin + ATP <-> PPi + 5'-O-{[({[(5aR,8R,9aR)-2-amino-4-oxo-6-sulfanyl-7-sulfido-3,5,5a,8,9a,10-hexahydro-4H-pyrano[3,2-g]pteridin-8-yl]methoxy}phosphinato)oxy]phosphinato}adenosine  (cytosol)
   Genes: MBU5434033.1

Genes: MBU5434626.1, MBU5434034.1, MBU5434035.1, MBU5434628.1, MBU5434037.1, MBU5434036.1, MBU5434033.1